# Fructose and mannose metabolism - Pseudomonas aeruginosa MTB-1
KEGG pathway paem00051
Organism: Pseudomonas aeruginosa MTB-1 (Prokaryotes > Bacteria > other Gammaproteobacteria > Pseudomonas)
The steps and any description are KEGG's general ones. This genome's genes are matched to them by orthology.
Class: Metabolism > Carbohydrate metabolism

GDP-Man biosynthesis, Fru-6P => GDP-Man (module M01000, complete in this genome):
1) D-Fructose 6-phosphate <=> D-Mannose 6-phosphate. D-Mannose 6-phosphate <=> D-Fructose 6-phosphate (R00772, EC 5.3.1.8). Catalysed by mannose-1-phosphate guanylyltransferase / mannose-6-phosphate isomerase: U769_07140, U769_14045, U769_29955.
2) D-Mannose 6-phosphate <=> D-Mannose 1-phosphate (R01818, EC 5.4.2.8). Catalysed by phosphomannomutase / phosphoglucomutase: U769_29265.
3) D-Mannose 1-phosphate => GDP-mannose. GTP + D-Mannose 1-phosphate <=> Diphosphate + GDP-mannose (R00885, EC 2.7.7.13). Catalysed by mannose-1-phosphate guanylyltransferase / mannose-6-phosphate isomerase: U769_07140, U769_14045, U769_29955.

GDP-D-Rha biosynthesis, GDP-Man => GDP-D-Rha (module M01018, complete in this genome):
1) GDP-mannose => GDP-4-dehydro-6-deoxy-D-mannose. GDP-mannose <=> GDP-4-dehydro-6-deoxy-D-mannose + H2O (R00888, EC 4.2.1.47). Catalysed by GDPmannose 4,6-dehydratase: U769_29960.
2) GDP-4-dehydro-6-deoxy-D-mannose <=> GDP-6-deoxy-D-mannose. GDP-6-deoxy-D-mannose + NAD+ <=> GDP-4-dehydro-6-deoxy-D-mannose + NADH + H+ (R03397, EC 1.1.1.281). Catalysed by GDP-4-dehydro-6-deoxy-D-mannose reductase: U769_29965. Alternatively: GDP-6-deoxy-D-mannose + NADP+ <=> GDP-4-dehydro-6-deoxy-D-mannose + NADPH + H+ (R03399, EC 1.1.1.281). Catalysed by GDP-4-dehydro-6-deoxy-D-mannose reductase: U769_29965.

Further reactions:
* D-Fructose => D-Fructose 6-phosphate. ATP + D-Fructose <=> ADP + D-Fructose 6-phosphate (R00760, EC 2.7.1.4). Catalysed by fructokinase: U769_13515.
* D-Fructose 1,6-bisphosphate => D-Fructose 6-phosphate. D-Fructose 1,6-bisphosphate + H2O <=> D-Fructose 6-phosphate + Orthophosphate (R00762, EC 3.1.3.11). Catalysed by fructose-1,6-bisphosphatase I: U769_27910.
* D-Fructose 1,6-bisphosphate <=> D-Glyceraldehyde 3-phosphate. D-Fructose 1,6-bisphosphate <=> Glycerone phosphate + D-Glyceraldehyde 3-phosphate (R01068, EC 4.1.2.13). Catalysed by fructose-bisphosphate aldolase, class II: U769_02835.
* D-Glyceraldehyde 3-phosphate <=> Glycerone phosphate (R01015, EC 5.3.1.1). Catalysed by triosephosphate isomerase (TIM): U769_26080.
* D-Fructose 1-phosphate <=> Glycerone phosphate + D-Glyceraldehyde (R02568, EC 4.1.2.13). Catalysed by fructose-bisphosphate aldolase, class II: U769_02835.
* D-Fructose 1-phosphate => D-Fructose 1,6-bisphosphate. ATP + D-Fructose 1-phosphate <=> ADP + D-Fructose 1,6-bisphosphate (R13203, EC 2.7.1.56). Catalysed by 1-phosphofructokinase: U769_07090.
* D-Fructose => D-Fructose 1-phosphate. Protein N(pi)-phospho-L-histidine + D-Fructose <=> Protein histidine + D-Fructose 1-phosphate (R03232, EC 2.7.1.202). Catalysed by fructose PTS system EIIBC or EIIC component: U769_07095.
* GDP-mannose => GDP-D-mannuronate. GDP-mannose + H2O + 2 NAD+ <=> GDP-D-mannuronate + 2 NADH + 2 H+ (R00880, EC 1.1.1.132). Catalysed by GDP-mannose 6-dehydrogenase: U769_07195.
* GDP-D-mannuronate => (beta-D-Mannuronate)n. GDP-D-mannuronate + (beta-D-Mannuronate)n <=> (beta-D-Mannuronate)n + GDP (R08692, EC 2.4.1.33). Catalysed by mannuronan synthase: U769_07190; mannuronan synthase: U769_07185.
* (beta-D-Mannuronate)n <=> (Alginate)n (R08693, EC 5.1.3.37). Catalysed by mannuronan 5-epimerase: U769_07170.
* (Alginate)n <=> Oligouronide with 4-deoxy-alpha-L-erythro-hex-4-enopyranuronosyl group (R03706, EC 4.2.2.3). Catalysed by poly(beta-D-mannuronate) lyase: algL (U769_07160).
* L-Fuculose 1-phosphate => (S)-Lactaldehyde + Glycerone phosphate. L-Fuculose 1-phosphate <=> Glycerone phosphate + (S)-Lactaldehyde (R02262, EC 4.1.2.17). Catalysed by L-fuculose-phosphate aldolase: U769_01120.
* Mannitol <=> D-Fructose. Mannitol + NAD+ <=> D-Fructose + NADH + H+ (R00868, EC 1.1.1.67). Catalysed by mannitol 2-dehydrogenase: U769_13525.

Modules complete in this genome:
* GDP-Man biosynthesis, Fru-6P => GDP-Man (M01000)
* GDP-D-Rha biosynthesis, GDP-Man => GDP-D-Rha (M01018)
